Organism: Bos taurus
Category: Metabolite Pathway / Metabolic
Propagated by homology from SMP0041894

Reactions among these elements:
1. Dihydroxyacetone phosphate + NADH => Glycerol 3-phosphate + NAD; catalyst: Glycerol-3-phosphate dehydrogenase [NAD(+)], cytoplasmic (GPD1)
2. Isodocosanoyl-CoA + Glycerol 3-phosphate => Coenzyme A + LysoPA(i-22:0/0:0); catalyst: Glycerol-3-phosphate acyltransferase (GNPAT)
3. LysoPA(i-22:0/0:0) + Heneicosanoyl-CoA => Coenzyme A + PA(i-22:0/21:0); catalyst: 1-Acyl-sn-glycerol-3-phosphate acyltransferase
4. PA(i-22:0/21:0) + Water => DG(i-22:0/21:0/0:0) + Phosphate; catalyst: Phosphatidate phosphatase
5. DG(i-22:0/21:0/0:0) + Isononadecanoyl-CoA => TG(i-22:0/21:0/i-19:0) + Coenzyme A; catalyst: Diacylglycerol O-acyltransferase

Proteins:
Glycerol-3-phosphate dehydrogenase [NAD(+)], cytoplasmic (GPD1, Q5EA88)

Metabolites:
Coenzyme A; DG(i-22:0/21:0/0:0); Dihydroxyacetone phosphate; Glycerol 3-phosphate; Heneicosanoyl-CoA; Hydrogen Ion; Isodocosanoyl-CoA; Isononadecanoyl-CoA; LysoPA(i-22:0/0:0); NAD; NADH; PA(i-22:0/21:0); Phosphate; TG(i-22:0/21:0/i-19:0); Water

Summary:
A triglyceride (TG, triacylglycerol, TAG, or triacylglyceride) is an ester derived from glycerol and three fatty acids. Triglycerides are the main constituents of body fat in humans and other animals, as well as vegetable fat. They are also present in the blood to enable the bidirectional transference of adipose fat and blood glucose from the liver, and are a major component of human skin oils. (Wikipedia) De novo biosynthesis of triglycerides is also known as the phosphatidic acid pathway, and it is mainly associated with the liver and adipose tissue. All membrane-localized enzymes are coloured dark green in the image. First, dihydroxyacetone phosphate (or glycerone phosphate) from glycolysis is used by the cytosolic enzyme glycerol-3-phosphate dehydrogenase [NAD(+)] to synthesize sn-glycerol 3-phosphate. Second, the mitochondrial outer membrane enzyme glycerol-3-phosphate acyltransferase esterifies an acyl-group to the sn-1 position of sn-glycerol 3-phosphate to form 1-acyl-sn-glycerol 3-phosphate (lysophosphatidic acid or LPA). The next three steps are localized to the endoplasmic reticulum membrane. The enzyme 1-acyl-sn-glycerol-3-phosphate acyltransferase converts LPA into phosphatidic acid (1,2-diacyl-sn-glycerol 3-phosphate) by esterifying an acyl-group to the sn-2 position of the glycerol backbone. Next, magnesium-dependent phosphatidate phosphatase catalyzes the conversion of phosphatidic acid into diacylglycerol. Last, the enzyme diacylglycerol O-acyltransferase synthesizes triacylglycerol from diacylglycerol and a fatty acyl-CoA.

References:
PMID 16305752, PMID 16276094, PMID 11860120, PMID 19393038, PMID 11827942, PMID 12077321

Pathway: De Novo Triacylglycerol Biosynthesis TG(i-22:0/21:0/i-19:0) (SMP0165249)